# Pentose phosphate pathway - Variovorax sp. EBFNA2
KEGG pathway vae00030
Organism: Variovorax sp. EBFNA2 (Prokaryotes > Bacteria > Betaproteobacteria > Variovorax)
Derived from the reference map by orthology, which does not show that the pathway is active here.
Only part of this genome's gene assignments is listed here.
Class: Metabolism > Carbohydrate metabolism

Entner-Doudoroff pathway, glucose-6P => glyceraldehyde-3P + pyruvate (module M00008, complete in this genome):
1. beta-D-Glucose 6-phosphate => D-Glucono-1,5-lactone 6-phosphate. beta-D-Glucose 6-phosphate + NADP+ <=> D-Glucono-1,5-lactone 6-phosphate + NADPH + H+ (R02736, EC 1.1.1.363, 1.1.1.49). Catalysed by glucose-6-phosphate 1-dehydrogenase: zwf (RZE79_05040).
2. D-Glucono-1,5-lactone 6-phosphate => 6-Phospho-D-gluconate. Reaction R02035.
3. 6-Phospho-D-gluconate => 2-Dehydro-3-deoxy-6-phospho-D-gluconate. 6-Phospho-D-gluconate <=> 2-Dehydro-3-deoxy-6-phospho-D-gluconate + H2O (R02036, EC 4.2.1.12). Catalysed by phosphogluconate dehydratase: edd (RZE79_21945).
4. 2-Dehydro-3-deoxy-6-phospho-D-gluconate <=> D-Glyceraldehyde 3-phosphate + Pyruvate (R05605, EC 4.1.2.14). Catalysed by 2-dehydro-3-deoxyphosphogluconate aldolase / (4S)-4-hydroxy-2-oxoglutarate aldolase: eda (RZE79_21940).

Pentose phosphate pathway (Pentose phosphate cycle) (module M00004, partly present):
1. beta-D-Glucose 6-phosphate => D-Glucono-1,5-lactone 6-phosphate. Reaction R02736 (zwf), as in step 1 of module M00008. Alternatively: beta-D-Glucose 6-phosphate + NAD+ <=> D-Glucono-1,5-lactone 6-phosphate + NADH + H+ (R10907, EC 1.1.1.363). Catalysed by glucose-6-phosphate 1-dehydrogenase: zwf.
2. D-Glucono-1,5-lactone 6-phosphate => 6-Phospho-D-gluconate. Reaction R02035.
3. 6-Phospho-D-gluconate => D-Ribulose 5-phosphate. 6-Phospho-D-gluconate + NADP+ <=> D-Ribulose 5-phosphate + CO2 + NADPH + H+ (R01528, EC 1.1.1.44). Catalysed by 6-phosphogluconate dehydrogenase: gnd (RZE79_10110). Alternatively: 6-Phospho-D-gluconate + NAD+ <=> D-Ribulose 5-phosphate + CO2 + NADH + H+ (R10221, EC 1.1.1.343). Catalysed by 6-phosphogluconate dehydrogenase: gnd.
4. D-Ribulose 5-phosphate <=> D-Xylulose 5-phosphate (R01529, EC 5.1.3.1). Catalysed by ribulose-phosphate 3-epimerase: rpe (RZE79_02720).
5. From the product of step 3: D-Ribulose 5-phosphate <=> D-Ribose 5-phosphate. D-Ribose 5-phosphate <=> D-Ribulose 5-phosphate (R01056, EC 5.3.1.6). Catalysed by ribose 5-phosphate isomerase A: rpiA (RZE79_18740).
6. D-Ribose 5-phosphate + D-Xylulose 5-phosphate <=> Sedoheptulose 7-phosphate + D-Glyceraldehyde 3-phosphate. Reaction R01641.
7. Sedoheptulose 7-phosphate + D-Glyceraldehyde 3-phosphate <=> D-Erythrose 4-phosphate + D-Fructose 6-phosphate. Reaction R08575.
8. D-Erythrose 4-phosphate + D-Xylulose 5-phosphate <=> D-Fructose 6-phosphate + D-Glyceraldehyde 3-phosphate. Reaction R01067.
9. D-Fructose 6-phosphate <=> alpha-D-Glucose 6-phosphate. alpha-D-Glucose 6-phosphate <=> D-Fructose 6-phosphate (R13199, EC 5.3.1.9). Catalysed by glucose-6-phosphate isomerase: pgi (RZE79_05075).
10. alpha-D-Glucose 6-phosphate <=> beta-D-Glucose 6-phosphate (R02739, EC 5.3.1.9). Catalysed by glucose-6-phosphate isomerase: pgi.

Further reactions:
D-Fructose 1,6-bisphosphate <=> D-Glyceraldehyde 3-phosphate. D-Fructose 1,6-bisphosphate <=> Glycerone phosphate + D-Glyceraldehyde 3-phosphate (R01068, EC 4.1.2.13). Catalysed by fructose-bisphosphate aldolase, class II: fba (RZE79_29465).
D-Xylulose 5-phosphate => D-Glyceraldehyde 3-phosphate. D-Xylulose 5-phosphate + Orthophosphate <=> Acetyl phosphate + D-Glyceraldehyde 3-phosphate + H2O (R01621, EC 4.1.2.9). Catalysed by xylulose-5-phosphate/fructose-6-phosphate phosphoketolase: RZE79_33105.
alpha-D-Glucose 6-phosphate <=> beta-D-Fructose 6-phosphate (R02740, EC 5.3.1.9). Catalysed by glucose-6-phosphate isomerase: pgi.
D-Glucono-1,5-lactone => D-Gluconic acid. D-Glucono-1,5-lactone + H2O <=> D-Gluconic acid (R01519, EC 3.1.1.17). Catalysed by gluconolactonase: RZE79_10370.
D-Ribose <=> D-Ribose 5-phosphate. ATP + D-Ribose <=> ADP + D-Ribose 5-phosphate (R01051, EC 2.7.1.15). Catalysed by ribokinase: rbsK (RZE79_26425).
alpha-D-Ribose 1-phosphate <=> D-Ribose 5-phosphate (R01057, EC 5.4.2.2). Catalysed by phosphoglucomutase: pgm (RZE79_15465).
Deoxyribose <=> 2-Deoxy-D-ribose 5-phosphate. 2-Deoxy-D-ribose 5-phosphate + ADP <=> Deoxyribose + ATP (R02750, EC 2.7.1.15). Catalysed by ribokinase: rbsK.

Modules complete in this genome:
Pentose phosphate pathway, non-oxidative phase, fructose-6P => ribose-5P (M00007)
Entner-Doudoroff pathway, glucose-6P => glyceraldehyde-3P + pyruvate (M00008)
